One subsystem of AGORA2 Bacillus cereus G9842, a genome-scale metabolic model of Bacillus cereus G9842, version 2.01: 18 reactions and 20 genes.

reaction | equation | compartment | EC | gene rule | PMID
ATP phosphoribosyltransferase | ATP + 5-Phospho-alpha-D-ribose 1-diphosphate => Diphosphate + 1-(5-Phosphoribosyl)-ATP | cytosol | 2.4.2.17 | 405531.7.1304_2.peg or 405531.7.1305_1.peg | -
phosphoribosyl-ATP pyrophosphatase | H2O + 1-(5-Phosphoribosyl)-ATP => H+ + Diphosphate + 1-(5-Phosphoribosyl)-AMP | cytosol | 3.6.1.31 | 405531.7.1312_4.peg | -
phosphoribosyl-AMP cyclohydrolase | H2O + 1-(5-Phosphoribosyl)-AMP => 1-(5-Phosphoribosyl)-5-[(5-phosphoribosylamino)methylideneamino]imidazole-4-carboxamide | cytosol | 3.5.4.19 | 405531.7.1311_5.peg | -
1-(5-phosphoribosyl)-5-[(5-phosphoribosylamino)methylideneamino)imidazole-4-carboxamide isomerase | 1-(5-Phosphoribosyl)-5-[(5-phosphoribosylamino)methylideneamino]imidazole-4-carboxamide <=> 5-[(5-phospho-1-deoxyribulos-1-ylamino)methylideneamino]-1-(5-phosphoribosyl)imidazole-4-carboxamide | cytosol | 5.3.1.16 | 405531.7.1309_6.peg | -
Imidazole-glycerol-3-phosphate synthase | L-glutamine + 5-[(5-phospho-1-deoxyribulos-1-ylamino)methylideneamino]-1-(5-phosphoribosyl)imidazole-4-carboxamide => 5-Amino-1-(5-Phospho-D-ribosyl)imidazole-4-carboxamide + D-erythro-1-(Imidazol-4-yl)glycerol 3-phosphate + L-glutamate + H+ | cytosol | 2.4.2.- | 405531.7.1308_7.peg | -
imidazoleglycerol-phosphate dehydratase | D-erythro-1-(Imidazol-4-yl)glycerol 3-phosphate => H2O + 3-(Imidazol-4-yl)-2-oxopropyl phosphate | cytosol | 4.2.1.19 | 405531.7.1307_8.peg | -
Histidinol-phosphate aminotransferase (EC 2.6.1.9) | 2-Oxoglutarate + L-Histidinol phosphate <=> L-glutamate + 3-(Imidazol-4-yl)-2-oxopropyl phosphate | cytosol | 2.6.1.9 | 405531.7.1416_9.peg or 405531.7.2900_9.peg | -
histidinol-phosphatase | H2O + L-Histidinol phosphate => L-Histidinol + phosphate | cytosol | 3.1.3.15 | 405531.7.1313_11.peg or 405531.7.2066_14.peg | -
histidinol dehydrogenase | H2O + L-Histidinol + 2 NAD+ => 3 H+ + L-histidine + 2 NADH | cytosol | 1.1.1.23 | 405531.7.1306_15.peg | -
Histidase | L-histidine => Ammonium + Urocanate | cytosol | 4.3.1.3 | 6666666.58845.peg.3614 | -
Urocanase | H2O + Urocanate => 4-Imidazolone-5-propanoate | cytosol | 4.2.1.49 | 6666666.58845.peg.3613 | -
Imidazolonepropionase | 4-Imidazolone-5-propanoate + H2O => N-Formimidoyl-L-glutamate + H+ | cytosol | 3.5.2.7 | 6666666.58845.peg.3612 | -
formimidoylglutamase | N-Formimidoyl-L-glutamate + H2O + H+ => Formamide + L-glutamate | cytosol | 3.5.3.8 | 6666666.58845.peg.3611 | -
Glutamate Formimidoyltransferase | N-Formimidoyl-L-glutamate + H+ + 5,6,7,8-Tetrahydrofolate => 5-Formiminotetrahydrofolate + L-glutamate | cytosol | 2.1.2.5, 4.3.1.4 | - | -
L-histidinol:NAD+ oxidoreductase | L-Histidinol + NAD+ <=> H+ + L-Histidinal + NADH | cytosol | - | 6666666.58845.peg.1308 | -
L-histidinal:NAD+ oxidoreductase | H2O + L-Histidinal + NAD+ => 2 H+ + L-histidine + NADH | cytosol | - | 6666666.58845.peg.1308 | -
Imidazole Acetaldeyde Dehydrogenase | H2O + imidazole-4-acetaldehyde + NAD+ => 2 H+ + imidazol-4-ylacetate + NADH | cytosol | 1.2.1.3 | 6666666.58845.peg.1187 or 6666666.58845.peg.3514 | -
iad[c] amidohydrolase | H2O + Indole-3-acetamide => indole-3-acetate + Ammonium | cytosol | 3.5.1.4 | 6666666.58845.peg.4065 | -

Subsystem: Histidine metabolism